De Novo Triacylglycerol Biosynthesis TG(16:0/18:3(9Z,12Z,15Z)/20:3(8Z,11Z,14Z)) (SMP0089301, PW090321)

Organism: Rattus norvegicus
Category: Metabolite Pathway / Metabolic

Description:
A triglyceride (TG, triacylglycerol, TAG, or triacylglyceride) is an ester derived from glycerol and three fatty acids. Triglycerides are the main constituents of body fat in humans and other animals, as well as vegetable fat. They are also present in the blood to enable the bidirectional transference of adipose fat and blood glucose from the liver, and are a major component of human skin oils (Wikipedia). De novo biosynthesis of triglycerides is also known as the phosphatidic acid pathway, and it is mainly associated with the liver and adipose tissue. All membrane-localized enzymes are coloured dark green in the image. First, dihydroxyacetone phosphate (or glycerone phosphate) from glycolysis is used by the cytosolic enzyme glycerol-3-phosphate dehydrogenase [NAD(+)] to synthesize sn-glycerol 3-phosphate. Second, the mitochondrial outer membrane enzyme glycerol-3-phosphate acyltransferase esterifies an acyl-group to the sn-1 position of sn-glycerol 3-phosphate to form 1-acyl-sn-glycerol 3-phosphate (lysophosphatidic acid or LPA). The next three steps are localized to the endoplasmic reticulum membrane. The enzyme 1-acyl-sn-glycerol-3-phosphate acyltransferase converts LPA into phosphatidic acid (1,2-diacyl-sn-glycerol 3-phosphate) by esterifying an acyl-group to the sn-2 position of the glycerol backbone. Next, magnesium-dependent phosphatidate phosphatase catalyzes the conversion of phosphatidic acid into diacylglycerol. Last, the enzyme diacylglycerol O-acyltransferase synthesizes triacylglycerol from diacylglycerol and a fatty acyl-CoA.

Steps:
1. NADH + Dihydroxyacetone phosphate + Hydrogen Ion => NAD + Glycerol 3-phosphate; catalysed by Glycerol-3-phosphate dehydrogenase [NAD(+)], cytoplasmic (Gpd1l)
2. Palmityl-CoA + Glycerol 3-phosphate => Coenzyme A + LPA(16:0/0:0); catalysed by Glycerol-3-phosphate acyltransferase 2, mitochondrial (Gpat2)
3. Transport: LPA(16:0/0:0) [Mitochondrial Outer Membrane] => LPA(16:0/0:0) [Endoplasmic Reticulum Membrane]
4. alpha-Linolenoyl-CoA + LPA(16:0/0:0) => Coenzyme A + PA(16:0/18:3(9Z,12Z,15Z)); catalysed by 1-acylglycerol-3-phosphate O-acyltransferase 1
5. Water + PA(16:0/18:3(9Z,12Z,15Z)) => DG(16:0/18:3(9Z,12Z,15Z)/0:0) + Phosphate; catalysed by Lipin 2
6. DG(16:0/18:3(9Z,12Z,15Z)/0:0) + Dihomo-gamma-Linolenoyl-CoA => Coenzyme A + TG(16:0/18:3(9Z,12Z,15Z)/20:3(8Z,11Z,14Z)); catalysed by Diacylglycerol O-acyltransferase (Dgat1)

Linked pathways:
Glycolysis via Dihydroxyacetone phosphate

Proteins:
Glycerol-3-phosphate dehydrogenase [NAD(+)] (Gpd1l, D3ZAP9); Glycerol-3-phosphate acyltransferase 2, mitochondrial (Gpat2, D3ZI76); 1-acylglycerol-3-phosphate O-acyltransferase 1; Lipin 2; Diacylglycerol O-acyltransferase 1 (Dgat1, Q9ERM3)

Metabolites:
Coenzyme A; DG(16:0/18:3(9Z,12Z,15Z)/0:0); Dihomo-gamma-Linolenoyl-CoA; Dihydroxyacetone phosphate; Glycerol 3-phosphate; Hydrogen Ion; LPA(16:0/0:0); NAD; NADH; PA(16:0/18:3(9Z,12Z,15Z)); Palmityl-CoA; Phosphate; TG(16:0/18:3(9Z,12Z,15Z)/20:3(8Z,11Z,14Z)); Water; alpha-Linolenoyl-CoA

References:
PMID 15057822, PMID 22673903